Amino sugar and nucleotide sugar metabolism in Chlamydia trachomatis K/SotonK1
Subsystem of Path2Models BMID000000142382, a genome-scale metabolic model of Chlamydia trachomatis K/SotonK1. It holds 11 reactions and 16 genes.
The model assigns no subsystems; reactions are grouped by the KEGG pathway of their KEGG reaction, so a group may be only a fragment of its pathway. Arrows are two-way because the pipeline did not curate directions.

1. Phosphoenolpyruvate:UDP-N-acetyl-D-glucosamine 1-carboxyvinyl-transferase, EC 2.5.1.7
   UDP-N-acetyl-alpha-D-glucosamine(2-) + phosphoenolpyruvate ⇌ UDP-N-acetyl-3-O-(1-carboxylatovinyl)-alpha-D-glucosamine + phosphate  (intracellular)
   Genes: SOTONK1_00479 or MetaCyc_GJU4_482_MONOMER
   KEGG R00660

2. UDP-N-acetylmuramate:NADP+ oxidoreductase, EC 1.1.1.158
   H(+) + NADH(2-) + UDP-N-acetyl-3-O-(1-carboxylatovinyl)-alpha-D-glucosamine ⇌ UDP-N-acetyl-alpha-D-muramate + NAD(+)  (intracellular)
   Genes: SOTONK1_00887
   KEGG R03191

3. UDP-N-acetylmuramate:NADP+ oxidoreductase, EC 1.1.1.158
   H(+) + UDP-N-acetyl-3-O-(1-carboxylatovinyl)-alpha-D-glucosamine + NADPH ⇌ NADP(+) + UDP-N-acetyl-alpha-D-muramate  (intracellular)
   Genes: SOTONK1_00887 or MetaCyc_GJU4_885_MONOMER
   KEGG R03192

4. alpha-D-Glucose 6-phosphate ketol-isomerase, EC 5.3.1.9
   beta-D-fructofuranose 6-phosphate(2-) ⇌ alpha-D-glucose 6-phosphate(2-)  (intracellular)
   Genes: SOTONK1_00396 or MetaCyc_GJU4_399_MONOMER
   KEGG R02740

5. alpha-D-Glucose 1-phosphate 1,6-phosphomutase, EC 5.4.2.10, 5.4.2.2, 5.4.2.5, 5.4.2.6, 5.4.2.8
   alpha-D-glucose 6-phosphate(2-) ⇌ alpha-D-glucose 1-phosphate(2-)  (intracellular)
   Genes: MetaCyc_GJU4_309_MONOMER
   KEGG R00959

6. ATP:alpha-D-glucose-1-phosphate adenylyltransferase, EC 2.7.7.27
   H(+) + ATP + alpha-D-glucose 1-phosphate(2-) ⇌ diphosphate(3-) + ADP-D-glucose  (intracellular)
   Genes: SOTONK1_00518 or MetaCyc_GJU4_519_MONOMER
   KEGG R00948

7. UTP:N-acetyl-alpha-D-glucosamine-1-phosphate uridylyltransferase, EC 2.7.7.23
   H(+) + diphosphate(3-) + UDP-N-acetyl-alpha-D-glucosamine(2-) ⇌ H(+) + UTP (3-) + N-acetyl-alpha-D-glucosamine 1-phosphate(2-)  (intracellular)
   Genes: SOTONK1_00760 or MetaCyc_GJU4_756_MONOMER
   KEGG R00416

8. Acetyl-CoA:D-glucosamine-1-phosphate N-acetyltransferase, EC 2.3.1.157
   H(+) + CoA + N-acetyl-alpha-D-glucosamine 1-phosphate(2-) ⇌ acetyl-CoA(4-) + alpha-D-glucosamine 1-phosphate(1-)  (intracellular)
   Genes: MetaCyc_GJU4_662_MONOMER
   KEGG R05332

9. D-Glucosamine 1-phosphate 1,6-phosphomutase, EC 5.4.2.10, 5.4.2.2
   alpha-D-glucosamine 1-phosphate(1-) ⇌ 2-ammonio-2-deoxy-D-glucopyranose 6-phosphate(1-)  (intracellular)
   Genes: SOTONK1_00870 or MetaCyc_GJU4_868_MONOMER
   KEGG R02060

10. L-glutamine:D-fructose-6-phosphate isomerase (deaminating), EC 2.6.1.16
   L-glutamine zwitterion + beta-D-fructofuranose 6-phosphate(2-) ⇌ 2-ammonio-2-deoxy-D-glucopyranose 6-phosphate(1-) + L-glutamate  (intracellular)
   Genes: SOTONK1_00871 or MetaCyc_GJU4_869_MONOMER
   KEGG R00768

11. D-glucosamine-6-phosphate aminohydrolase (ketol isomerizing), EC 3.5.99.6
   H2O + 2-ammonio-2-deoxy-D-glucopyranose 6-phosphate(1-) ⇌ NH4(+) + beta-D-fructofuranose 6-phosphate(2-)  (intracellular)
   Genes: SOTONK1_00871
   KEGG R00765